AGORA2 Streptococcus pneumoniae 2070109, a genome-scale metabolic model of Streptococcus pneumoniae 2070109: subsystems with one or two reactions

Benzoate degradation
1. 4-oxalocrotonate tautomerase, EC 5.3.2.6
   2-Hydroxymuconate <-> 4-Oxalocrotonate  (cytosol)
   Genes: AMCSP04_RS07820

Butanoate metabolism
1. acetolactate decarboxylase, EC 4.1.1.5
   (S)-2-Acetolactate + H+ -> (R)-Acetoin + CO2  (cytosol)
   Genes: AMCSP04_RS08590
2. acetoin dehydrogenase complex, EC 2.3.1.190
   (R)-Acetoin + CoA + NAD+ <-> Acetaldehyde + Acetyl-CoA + H+ + NADH  (cytosol)
   Genes: AMCSP04_RS08275 and AMCSP04_RS08270 and AMCSP04_RS08280 and AMCSP04_RS08265

Fatty acid oxidation
1. Acetyl Coenzyme A Acp Transacylase, EC 2.3.1.38
   acyl carrier protein + Acetyl-CoA <-> Acetyl-ACP + CoA  (cytosol)
   Genes: AMCSP04_RS04935 and AMCSP04_RS04960
2. Malonyl Coenzyme A-Acp Transacylase, EC 2.3.1.85
   acyl carrier protein + Malonyl-CoA <-> CoA + Malonyl-[acyl-carrier protein]  (cytosol)
   Genes: AMCSP04_RS04950

Ascorbate and aldarate metabolism
1. L-ascorbate 6-phosphate lactonase, EC 3.1.1.-
   L-ascorbate-6-phosphate + H2O -> 3-keto-L-gulonate-6-phosphate + H+  (cytosol)
   Genes: AMCSP04_RS11890

Biotin metabolism
1. biotin-carboxyl-carrier-protein:carbon-dioxide ligase (ADP-forming)
   Holocarboxylase (biotin covalent bound to Lys residue of apoC) + ATP + Bicarbonate -> ADP + Carboxybiotin-carboxyl-carrier protein + H+ + phosphate  (cytosol)
   Genes: AMCSP04_RS04965 and unknown gene and AMCSP04_RS11255 and AMCSP04_RS04975

Drug metabolism
1. Cytidine Deaminase (Gemcitabine)
   Gemcitabine + H2O + H+ -> 2,2-Difluorodeoxyuridine + Ammonium  (cytosol)
   Genes: 914132.3.821.peg
2. B-Galactosidase (Lactulose), Extracellular
   H2O + Lactulose -> D-Fructose + D-Galactose  (extracellular space)
   Genes: 914132.3.592_8.peg

Citric acid cycle
1. fumarate reductase, EC 1.3.99.1
   Fumarate + Menaquinol 8 -> Menaquinone 8 + Succinate  (cytosol)
2. fumarate reductase, EC 1.3.99.1
   2-Demethylmenaquinol 8 + Fumarate -> 2-Demethylmenaquinone 8 + Succinate  (cytosol)

Nucleotide sugar metabolism
1. Glucose-1-Phosphate Thymidylyltransferase, EC 2.7.7.24
   dTTP + D-Glucose 1-phosphate + H+ -> dTDP-glucose(2-) + Diphosphate  (cytosol)
   Genes: AMCSP04_RS13095
2. DTDPglucose 4, 6-Dehydratase, EC 4.2.1.46
   dTDP-glucose(2-) -> dTDP-4-dehydro-6-deoxy-alpha-D-glucose(2-) + H2O  (cytosol)
   Genes: AMCSP04_RS13105

Lipopolysaccharide biosynthesis
1. Glucosyltransferase IV, reversible, EC 2.4.1.-
   phosphate + Sucrose <-> D-Fructose + D-Glucose 1-phosphate  (cytosol)
   Genes: AMCSP04_RS11225
2. dTDP-4-dehydrorhamnose reductase, reversible, EC 1.1.1.133
   dTDP-4-dehydro-6-deoxy-L-mannose(2-) + H+ + NADPH <-> dTDP-L-rhamnose + NADP+  (cytosol)
   Genes: AMCSP04_RS13110

tRNA Charging
1. glutamyl-tRNA reductase, EC 1.2.1.70
   L-Glutamyl-tRNA(Glu) + H+ + NADPH -> L-Glutamate 1-semialdehyde + NADP+ + tRNA (Glu)  (cytosol)
2. Glutamyl-tRNA synthetase, EC 6.1.1.17
   ATP + L-glutamate + tRNA (Glu) -> AMP + L-Glutamyl-tRNA(Glu) + Diphosphate  (cytosol)
   Genes: AMCSP04_RS12150

Miscellaneous
1. Carboxylic Acid Dissociation, EC 4.2.1.1
   CO2 + H2O <-> H+ + Bicarbonate  (cytosol)
   Genes: AMCSP04_RS03260

Biosynthesis of siderophore group nonribosomal peptides
1. isochorismatase, EC 3.3.2.1
   H2O + Isochorismate -> 2,3-Dihydro-2,3-dihydroxybenzoate + Pyruvate  (cytosol)
   Genes: AMCSP04_RS10630

Glyoxylate and dicarboxylate metabolism
1. Phosphoglycolate Phosphatase, EC 3.1.3.18
   2-phosphonatoglycolate(3-) + H2O -> glycolate + phosphate  (cytosol)
   Genes: AMCSP04_RS03610

Oxidative phosphorylation
1. Inorganic Diphosphatase, EC 3.6.1.1
   H2O + Diphosphate -> H+ + 2 phosphate  (cytosol)
   Genes: AMCSP04_RS09650

Lipoate metabolism
1. RE1944, EC 2.3.1.65
   ATP + Lipoate <-> lipoyl-AMP(1-) + Diphosphate  (cytosol)
   Genes: AMCSP04_RS08260

ROS detoxification
1. Superoxide Dismutase, EC 1.15.1.1
   2 H+ + 2 superoxide -> Hydrogen peroxide + O2  (cytosol)
   Genes: AMCSP04_RS06330
2. hydrogen peroxide reductase (thioredoxin), EC 1.11.1.7
   Hydrogen peroxide + Reduced thioredoxin -> 2 H2O + Oxidized thioredoxin  (cytosol)
   Genes: AMCSP04_RS10690

Others
1. Peptide-methionine thioredoxin-disulfide S-oxidoreductase
   H2O + Peptide-L-methionine + Oxidized thioredoxin <-> Peptide-L-methionine (R)-S-oxide + Reduced thioredoxin  (cytosol)
   Genes: AMCSP04_RS08435 or AMCSP04_RS05895

Sulfur metabolism
1. Thioredoxin reductase (EC 1.8.1.9)
   H+ + NADPH + Oxidized thioredoxin <-> NADP+ + Reduced thioredoxin  (cytosol)
   Genes: AMCSP04_RS06675 or AMCSP04_RS09795

Methane metabolism
1. D-Xylulose-5-phosphate:formaldehyde glycolaldehydetransferase
   formaldehyde + D-xylulose 5-phosphate(2-) <-> glycerone + Glyceraldehyde 3-phosphate  (cytosol)

Unassigned
1. ATP:(R)-Glycerate 3-Phosphotransferase Ec:2.7.1.31
   ATP + D-glycerate -> 3-Phospho-D-glycerate + ADP + H+  (cytosol)
   Genes: AMCSP04_RS05465 or AMCSP04_RS08185